Citric Acid Cycle in Ruminococcus bromii YE282
Subsystem of EMBL GEMs Ruminococcus bromii YE282, a genome-scale metabolic model of Ruminococcus bromii YE282. It holds 9 reactions and 6 genes.
The model file names no subsystems; reactions are grouped by the subsystem or pathway that their identifiers have in BiGG, VMH, KEGG or MetaCyc, so a group may be only a fragment of its pathway.

- Fumarate + H2O ⇌ L-Malate in the cytosol. Fumarase (EC 4.2.1.2), encoded by WP_092975092.1 and WP_092975349.1.
- L-Malate + Nicotinamide adenine dinucleotide ⇌ H+ + Nicotinamide adenine dinucleotide - reduced + Oxaloacetate in the cytosol. Malate dehydrogenase (EC 1.1.1.37), encoded by WP_092976967.1.
- Acetyl-CoA + H2O + Oxaloacetate → Citrate + Coenzyme A + H+ in the cytosol. Citrate synthase (EC 2.3.3.3), encoded by WP_092978363.1.
- ATP + Citrate + Coenzyme A → Acetyl-CoA + ADP + Oxaloacetate + Phosphate in the cytosol. ATP-Citrate lyase (EC 4.1.3.6), no gene assigned.
- Citrate ⇌ Isocitrate in the cytosol. Aconitase (EC 4.2.1.3), encoded by WP_092974540.1.
- Cis-Aconitate + H2O ⇌ Isocitrate in the cytosol. Aconitase (half-reaction B, Isocitrate hydro-lyase) (EC 4.2.1.3), encoded by WP_092974540.1.
- Isocitrate + Nicotinamide adenine dinucleotide phosphate ⇌ 2-Oxoglutarate + CO2 + Nicotinamide adenine dinucleotide phosphate - reduced in the cytosol. Isocitrate dehydrogenase (NADP) (EC 1.1.1.42), encoded by WP_092974543.1.
- Citrate ⇌ Cis-Aconitate + H2O in the cytosol. Aconitase (half-reaction A, Citrate hydro-lyase) (EC 4.2.1.3), encoded by WP_092974540.1.
- ATP + Coenzyme A + Succinate ⇌ ADP + Phosphate + Succinyl-CoA in the cytosol. Succinyl-CoA synthetase (ADP-forming) (EC 6.2.1.5), no gene assigned.

Genes: WP_092974540.1, WP_092978363.1, WP_092975092.1, WP_092975349.1, WP_092974543.1, WP_092976967.1